Pyrimidine catabolism in an organism or community that the file does not name
Subsystem of SRR9275564.asm1 (Gibbons-Lab/2021_microbiome_course_data), a genome-scale metabolic model of an organism or community that the file does not name. It holds 3 reactions and 3 genes.
The model file names no subsystems; reactions are grouped by the subsystem or pathway that their identifiers have in BiGG, VMH, KEGG or MetaCyc, so a group may be only a fragment of its pathway.

1. Dihydropyrimidinase (dihydrothymine), EC 3.5.2.2
   5,6-Dihydrothymine + H2O => 3-Ureidoisobutyrate + H+  (cytosol)
   Genes: k141_203_66

2. Dihydrouracil dehydrogenase (NADP), EC 1.3.1.2
   5,6-dihydrouracil + NADP+ <=> H+ + NADPH + Uracil  (cytosol)
   Genes: k141_301_173 or (k141_301_173 and k141_329_29)

3. Dihydrothymin dehydrogenase (NADP), EC 1.3.1.2
   5,6-Dihydrothymine + NADP+ <=> H+ + NADPH + Thymine  (cytosol)
   Genes: k141_301_173 or (k141_301_173 and k141_329_29)

Genes: k141_203_66, k141_301_173, k141_329_29